# Cardiolipin Biosynthesis CL(a-13:0/i-13:0/i-21:0/i-22:0)[rac] (PW387564)

Organism: Homo sapiens
Category: Metabolic

## Summary
Cardiolipin (CL) is an important component of the inner mitochondrial membrane where it constitutes about 20% of the total lipid composition. It is essential for the optimal function of numerous enzymes that are involved in mitochondrial energy metabolism (Wikipedia). Cardiolipin biosynthesis occurs mainly in the mitochondria, but there also exists an alternative synthesis route for CDP-diacylglycerol that takes place in the endoplasmic reticulum. This second route may supplement this pathway. All membrane-localized enzymes are coloured dark green in the image. First, dihydroxyacetone phosphate (or glycerone phosphate) from glycolysis is used by the cytosolic enzyme glycerol-3-phosphate dehydrogenase [NAD(+)] to synthesize sn-glycerol 3-phosphate. Second, the mitochondrial outer membrane enzyme glycerol-3-phosphate acyltransferase esterifies an acyl-group to the sn-1 position of sn-glycerol 3-phosphate to form 1-acyl-sn-glycerol 3-phosphate (lysophosphatidic acid or LPA). Third, the enzyme 1-acyl-sn-glycerol-3-phosphate acyltransferase converts LPA into phosphatidic acid (PA or 1,2-diacyl-sn-glycerol 3-phosphate) by esterifying an acyl-group to the sn-2 position of the glycerol backbone. PA is then transferred to the inner mitochondrial membrane to continue cardiolipin synthesis. Fourth, magnesium-dependent phosphatidate cytidylyltransferase catalyzes the conversion of PA into CDP-diacylglycerol. Fifth, CDP-diacylglycerol--glycerol-3-phosphate 3-phosphatidyltransferase synthesizes phosphatidylglycerophosphate (PGP). Sixth, phosphatidylglycerophosphatase and protein-tyrosine phosphatase dephosphorylates PGP to form phosphatidylglycerol (PG). Last, cardiolipin synthase catalyzes the synthesis of cardiolipin by transferring a phosphatidyl group from a second CDP-diacylglycerol to PG. It requires a divalent metal cation cofactor.

## Proteins
Glycerol-3-phosphate dehydrogenase [NAD(+)], cytoplasmic (GPD1, P21695); 1-Acyl-sn-glycerol-3-phosphate acyltransferase epsilon (AGPAT5, Q9NUQ2); Phosphatidate cytidylyltransferase 2 (CDS2, O95674); CDP-diacylglycerol--glycerol-3-phosphate 3-phosphatidyltransferase, mitochondrial (PGS1, Q32NB8); Phosphatidylglycerophosphatase and protein-tyrosine phosphatase 1 (PTPMT1, Q8WUK0); Cardiolipin synthase (CRLS1, Q9UJA2); Glycerol-3-phosphate acyltransferase

## Genes in the diagram
GPAM

## Metabolites
Anteisotridecanoyl-CoA; CDP-DG(a-13:0/i-13:0); CDP-DG(i-21:0/i-22:0); Coenzyme A; Cytidine monophosphate; Cytidine triphosphate; Dihydroxyacetone phosphate; Glycerol 3-phosphate; Hydrogen Ion; Isotridecanoyl-CoA; LysoPA(a-13:0/0:0); NAD; NADH; PA(a-13:0/i-13:0); PG(16:0/16:0); PGP(a-13:0/i-13:0); Phosphate; Pyrophosphate; Water

## Reactions among these elements
1. Dihydroxyacetone phosphate + NADH => Glycerol 3-phosphate + NAD; catalyst: Glycerol-3-phosphate dehydrogenase [NAD(+)], cytoplasmic (GPD1)
2. Anteisotridecanoyl-CoA + Glycerol 3-phosphate => Coenzyme A + LysoPA(a-13:0/0:0); catalyst: Glycerol-3-phosphate acyltransferase (GPAM)
3. LysoPA(a-13:0/0:0) + Isotridecanoyl-CoA => PA(a-13:0/i-13:0) + Coenzyme A; catalyst: 1-Acyl-sn-glycerol-3-phosphate acyltransferase epsilon (AGPAT5)
4. Cytidine triphosphate + PA(a-13:0/i-13:0) => Pyrophosphate + CDP-DG(a-13:0/i-13:0); catalyst: Phosphatidate cytidylyltransferase 2 (CDS2)
5. CDP-DG(a-13:0/i-13:0) + Glycerol 3-phosphate => PGP(a-13:0/i-13:0) + Cytidine monophosphate; catalyst: CDP-diacylglycerol--glycerol-3-phosphate 3-phosphatidyltransferase, mitochondrial (PGS1)

## References
PMID 16678169, PMID 21173190, PMID 22409430, PMID 16460752